A KEGG organism pathway
Organism: Pseudomonas sp. MRSN12121 (Prokaryotes > Bacteria > other Gammaproteobacteria > Pseudomonas) (part 7 of 10)
The steps and any description are KEGG's general ones. This genome's genes are matched to them by orthology.

Further reactions
* 2-[(L-Alanin-3-ylcarbamoyl)methyl]-3-(2-aminoethylcarbamoyl)-2-hydroxypropanoate <=> Staphyloferrin B. ATP + 2-[(L-Alanin-3-ylcarbamoyl)methyl]-3-(2-aminoethylcarbamoyl)-2-hydroxypropanoate + 2-Oxoglutarate <=> AMP + Diphosphate + Staphyloferrin B (R12312, EC 6.3.2.56). Catalysed by staphyloferrin B/achromobactin synthase: TO66_16010.
* 5-Aminopentanal <=> 5-Aminopentanoate. 5-Aminopentanal + NAD+ + H2O <=> 5-Aminopentanoate + NADH + H+ (R12215, EC 1.2.1.19). Catalysed by aminobutyraldehyde dehydrogenase: TO66_05625, TO66_05650.
* Thiamin monophosphate <=> Thiamine. Thiamin monophosphate + H2O <=> Thiamine + Orthophosphate (R02135, EC 3.1.3.100). Catalysed by ribosome biogenesis GTPase / thiamine phosphate phosphatase: TO66_02670.
* UDP-N-acetyl-alpha-D-glucosamine <=> UDP-2-acetamido-2,6-dideoxy-beta-L-arabino-hexos-4-ulose. UDP-N-acetyl-alpha-D-glucosamine <=> UDP-2-acetamido-2,6-dideoxy-beta-L-arabino-hexos-4-ulose + H2O (R09697, EC 4.2.1.115). Catalysed by UDP-N-acetylglucosamine 4,6-dehydratase: TO66_08055.
* UDP-N-acetyl-alpha-D-glucosamine <=> UDP-2-acetamido-4-dehydro-2,6-dideoxyglucose. UDP-N-acetyl-alpha-D-glucosamine <=> UDP-2-acetamido-4-dehydro-2,6-dideoxyglucose + H2O (R10266, EC 4.2.1.135). Catalysed by UDP-N-acetylglucosamine 4,6-dehydratase: TO66_22540.
* 2-trans,6-trans-Farnesal <=> Farnesoic acid. 2-trans,6-trans-Farnesal + NAD+ + H2O <=> Farnesoic acid + NADH + H+ (R08146, EC 1.2.1.3). Catalysed by aldehyde dehydrogenase (NAD+): TO66_13025, TO66_13295, TO66_15675.
* Nicotinate <=> 6-Hydroxynicotinate. Nicotinate + H2O + 2 Ferricytochrome <=> 6-Hydroxynicotinate + 2 Ferrocytochrome + 2 H+ (R09473, EC 1.17.2.1). Catalysed by nicotinate dehydrogenase subunit A: TO66_20980; nicotinate dehydrogenase subunit B: TO66_20985.
* L-Threonine <=> 2-Oxobutanoate. L-Threonine <=> 2-Oxobutanoate + Ammonia (R00996, EC 4.3.1.19). Catalysed by threonine dehydratase: TO66_29820; L-serine/L-threonine ammonia-lyase: TO66_13545.
* L-Cystathionine <=> L-Cysteine. L-Cystathionine + H2O <=> L-Cysteine + Ammonia + 2-Oxobutanoate (R01001, EC 4.4.1.1). Catalysed by cystathionine gamma-lyase: TO66_08615.
* 7,8-Dihydroneopterin 3'-triphosphate <=> 6-Pyruvoyltetrahydropterin. 7,8-Dihydroneopterin 3'-triphosphate <=> 6-Pyruvoyltetrahydropterin + Triphosphate (R04286, EC 4.2.3.12). Catalysed by 6-pyruvoyltetrahydropterin/6-carboxytetrahydropterin synthase: TO66_20765.
* Ammonia <=> L-Glutamine. ATP + L-Glutamate + Ammonia <=> ADP + Orthophosphate + L-Glutamine (R00253, EC 6.3.1.2). Catalysed by glutamine synthetase: glnA (TO66_01885), TO66_11260, TO66_11625, TO66_12115, TO66_16075, TO66_23430, TO66_29940, TO66_29950.
* Pseudaminic acid <=> CMP-pseudaminic acid. Pseudaminic acid + CTP <=> CMP-pseudaminic acid + Diphosphate (R09843, EC 2.7.7.81). Catalysed by pseudaminic acid cytidylyltransferase: TO66_08065.
* L-Aspartate 4-semialdehyde <=> L-2,4-Diaminobutanoate. L-Glutamate + L-Aspartate 4-semialdehyde <=> 2-Oxoglutarate + L-2,4-Diaminobutanoate (R06977, EC 2.6.1.76). Catalysed by diaminobutyrate-2-oxoglutarate transaminase: TO66_16040, TO66_21975.
* Propanoyl-CoA <=> Propenoyl-CoA. Electron-transferring flavoprotein + Propanoyl-CoA <=> Reduced electron-transferring flavoprotein + Propenoyl-CoA (R04432, EC 1.3.8.1). Catalysed by butyryl-CoA dehydrogenase: TO66_14975.
* 3-Oxopropanoate <=> Acetyl-CoA. 3-Oxopropanoate + CoA + NAD+ <=> Acetyl-CoA + CO2 + NADH + H+ (R00705, EC 1.2.1.18, 1.2.1.27). Catalysed by malonate-semialdehyde dehydrogenase (acetylating) / methylmalonate-semialdehyde dehydrogenase: TO66_03515, TO66_03605, TO66_12600.
* 3-Oxopropanoate <=> Acetyl-CoA. 3-Oxopropanoate + CoA + NADP+ <=> Acetyl-CoA + CO2 + NADPH + H+ (R00706, EC 1.2.1.18). Catalysed by malonate-semialdehyde dehydrogenase (acetylating) / methylmalonate-semialdehyde dehydrogenase: TO66_03515, TO66_03605, TO66_12600.
* Reduced FMN <=> FMN. Reduced FMN + NAD+ <=> FMN + NADH + H+ (R05705, EC 1.5.1.36). Catalysed by flavin reductase (NADH): TO66_17315.
* Acetoacetate <=> (R)-3-Hydroxybutanoate. (R)-3-Hydroxybutanoate + NAD+ <=> Acetoacetate + NADH + H+ (R01361, EC 1.1.1.30). Catalysed by 3-hydroxybutyrate dehydrogenase: TO66_19085.
* 1-Dephospho-KDO2-lipid A <=> 1-PEtN-KDO2-lipid A. Phosphatidylethanolamine + 1-Dephospho-KDO2-lipid A <=> Diacylglycerol + 1-PEtN-KDO2-lipid A (R12202, EC 2.7.8.43). Catalysed by lipid A ethanolaminephosphotransferase: TO66_07365, TO66_19465.
* 3-Aminopropanal <=> beta-Alanine. 3-Aminopropanal + NAD+ + H2O <=> beta-Alanine + NADH + H+ (R00904, EC 1.2.1.3). Catalysed by aldehyde dehydrogenase (NAD+): TO66_13025, TO66_13295, TO66_15675.
* 8-Amino-7-(carboxyamino)nonanoate <=> Dethiobiotin. 8-Amino-7-(carboxyamino)nonanoate + ATP <=> Dethiobiotin + ADP + Orthophosphate (R12934, EC 6.3.3.3). Catalysed by dethiobiotin synthetase: TO66_28830.
* 1D-myo-Inositol 3-phosphate <=> myo-Inositol. 1D-myo-Inositol 3-phosphate + H2O <=> myo-Inositol + Orthophosphate (R01187, EC 3.1.3.25). Catalysed by myo-inositol-1(or 4)-monophosphatase: TO66_25345.
* L-Arginine <=> Agmatine. L-Arginine <=> Agmatine + CO2 (R00566, EC 4.1.1.19). Catalysed by arginine decarboxylase: TO66_13770; arginine decarboxylase: TO66_03245.
* L-Arginine <=> Guanidinoacetate. L-Arginine + Glycine <=> L-Ornithine + Guanidinoacetate (R00565, EC 2.1.4.1). Catalysed by glycine amidinotransferase: TO66_08450.
* (S)-Malate <=> Pyruvate + CO2. (S)-Malate + NADP+ <=> Pyruvate + CO2 + NADPH + H+ (R00216, EC 1.1.1.40). Catalysed by malate dehydrogenase (oxaloacetate-decarboxylating)(NADP+): TO66_02160.
* sn-Glycerol 3-phosphate <=> 1-Acyl-sn-glycerol 3-phosphate. sn-Glycerol 3-phosphate + Acyl-CoA <=> 1-Acyl-sn-glycerol 3-phosphate + CoA (R00851, EC 2.3.1.15). Catalysed by glycerol-3-phosphate O-acyltransferase: TO66_05820.
* 1-Acyl-sn-glycerol 3-phosphate <=> Phosphatidate. Phosphatidate + CoA <=> 1-Acyl-sn-glycerol 3-phosphate + Acyl-CoA (R02241, EC 2.3.1.51). Catalysed by 1-acyl-sn-glycerol-3-phosphate acyltransferase: TO66_00050, TO66_09230.
* (S)-1-Pyrroline-5-carboxylate <=> L-Proline. L-Proline + NAD+ <=> (S)-1-Pyrroline-5-carboxylate + NADH + H+ (R01248, EC 1.5.1.2). Catalysed by pyrroline-5-carboxylate reductase: TO66_29530.
* 3-(Methylthio)propanoyl-CoA <=> 3-(Methylthio)acryloyl-CoA. 3-(Methylthio)propanoyl-CoA + Acceptor <=> 3-(Methylthio)acryloyl-CoA + Reduced acceptor (R11130, EC 1.3.99.41). Catalysed by 3-(methylsulfanyl)propanoyl-CoA dehydrogenase: TO66_28805, TO66_28810, TO66_28820.
* Prephenate <=> 3-(4-Hydroxyphenyl)pyruvate. Prephenate + NAD+ <=> 3-(4-Hydroxyphenyl)pyruvate + CO2 + NADH + H+ (R01728, EC 1.3.1.12). Catalysed by cyclohexadieny/prephenate dehydrogenase / 3-phosphoshikimate 1-carboxyvinyltransferase: TO66_22580.
* Benzyl alcohol <=> Benzaldehyde. Benzyl alcohol + NAD+ <=> Benzaldehyde + NADH + H+ (R01763, EC 1.1.1.90). Catalysed by aryl-alcohol dehydrogenase: TO66_13725, TO66_18300, TO66_20965.
* L-Ornithine <=> D-Ornithine (R00672, EC 5.1.1.10). Catalysed by amino-acid racemase: TO66_14205.
* L-Arogenate <=> L-Phenylalanine. L-Arogenate <=> L-Phenylalanine + H2O + CO2 (R00691, EC 4.2.1.51, 4.2.1.91). Catalysed by cyclohexadienyl dehydratase: TO66_07360; chorismate mutase / prephenate dehydratase: TO66_22590.
* L-Ornithine <=> Putrescine. L-Ornithine <=> Putrescine + CO2 (R00670, EC 4.1.1.17). Catalysed by ornithine decarboxylase: TO66_04435.
* Thiosulfate <=> Tetrathionate. 2 Thiosulfate + 2 Ferricytochrome c <=> Tetrathionate + 2 Ferrocytochrome c (R00029, EC 1.8.2.2). Catalysed by thiosulfate dehydrogenase: TO66_17620.
* UDP-glucuronate <=> UDP-D-galacturonate (R01385, EC 5.1.3.6). Catalysed by UDP-glucuronate 4-epimerase: TO66_14900.
* Hexadecanoic acid <=> Palmitoyl-CoA. ATP + Hexadecanoic acid + CoA <=> AMP + Palmitoyl-CoA + Diphosphate (R01280, EC 6.2.1.3). Catalysed by long-chain-fatty-acid---CoA ligase: TO66_08690, TO66_23975, TO66_23980.
* Ubiquinone + NADH + H+ => Ubiquinol + NAD+. Ubiquinone + NADH + H+ + 4 H+ <=> Ubiquinol + NAD+ + 4 H+ (R11945, EC 7.1.1.2). Catalysed by NADH-quinone oxidoreductase subunit A: TO66_20205; NADH-quinone oxidoreductase subunit B: TO66_20210; NADH-quinone oxidoreductase subunit E: TO66_20220; NADH-quinone oxidoreductase subunit F: TO66_20225; NADH-quinone oxidoreductase subunit G: TO66_20230; NADH-quinone oxidoreductase subunit H: TO66_20235; NADH-quinone oxidoreductase subunit I: TO66_20240; NADH-quinone oxidoreductase subunit J: TO66_20245; NADH-quinone oxidoreductase subunit K: TO66_20250; NADH-quinone oxidoreductase subunit L: TO66_20255; NADH-quinone oxidoreductase subunit M: TO66_20260; NADH-quinone oxidoreductase subunit N: TO66_20265; NADH-quinone oxidoreductase subunit C/D: TO66_20215.
* D-Ribose 5-phosphate <=> 5-Phospho-alpha-D-ribose 1-diphosphate. ATP + D-Ribose 5-phosphate <=> AMP + 5-Phospho-alpha-D-ribose 1-diphosphate (R01049, EC 2.7.6.1). Catalysed by ribose-phosphate pyrophosphokinase: TO66_26175.
* Hydrogen sulfide <=> Sulfur. Hydrogen sulfide + 2 Ferricytochrome c <=> Sulfur + 2 Ferrocytochrome c + 2 H+ (R09499, EC 1.8.2.3). Catalysed by sulfide dehydrogenase [flavocytochrome c] flavoprotein chain: TO66_14415.
* 2-Oxoadipate <=> Glutaryl-CoA. 2-Oxoadipate + CoA + NAD+ <=> Glutaryl-CoA + CO2 + NADH + H+ (R01933, EC 1.2.1.-). Catalysed by dihydrolipoyl dehydrogenase: TO66_08560, TO66_12325, TO66_31455; 2-oxoglutarate dehydrogenase E2 component (dihydrolipoamide succinyltransferase): TO66_08555.
* 3-Dehydroshikimate <=> 3,4-Dihydroxybenzoate. 3-Dehydroshikimate <=> 3,4-Dihydroxybenzoate + H2O (R01627, EC 4.2.1.118). Catalysed by 3-dehydroshikimate dehydratase: TO66_27320.
* Malonyl-[acyl-carrier protein] + Hexadecanoyl-[acp] <=> 3-Oxostearoyl-[acp]. Hexadecanoyl-[acp] + Malonyl-[acyl-carrier protein] <=> 3-Oxostearoyl-[acp] + Acyl-carrier protein + CO2 (R07762, EC 2.3.1.179, 2.3.1.41). Catalysed by 3-oxoacyl-[acyl-carrier-protein] synthase I: TO66_02260, TO66_08650; 3-oxoacyl-[acyl-carrier-protein] synthase II: TO66_02245, TO66_08975, TO66_11090, TO66_25915.
* 3-Oxostearoyl-[acp] <=> (3R)-3-Hydroxyoctadecanoyl-[acyl-carrier protein]. 3-Oxostearoyl-[acp] + NADPH + H+ <=> (3R)-3-Hydroxyoctadecanoyl-[acyl-carrier protein] + NADP+ (R07763, EC 1.1.1.100). Catalysed by 3-oxoacyl-[acyl-carrier protein] reductase: TO66_01350, fabG, TO66_09490, TO66_15685, TO66_16600, TO66_25885.
* (3R)-3-Hydroxyoctadecanoyl-[acyl-carrier protein] <=> (2E)-Octadecenoyl-[acp]. (3R)-3-Hydroxyoctadecanoyl-[acyl-carrier protein] <=> (2E)-Octadecenoyl-[acp] + H2O (R07764, EC 2.3.1.-, 4.2.1.-). Catalysed by 3-hydroxyacyl-[acyl-carrier-protein] dehydratase: TO66_05950.
* Retinol <=> Retinal. Retinol + NAD+ <=> Retinal + NADH + H+ (R02124, EC 1.1.1.1). Catalysed by S-(hydroxymethyl)glutathione dehydrogenase / alcohol dehydrogenase: TO66_06015.
* CoA <=> Acyl-carrier protein. CoA + Apo-[acyl-carrier protein] <=> Adenosine 3',5'-bisphosphate + Acyl-carrier protein (R01625, EC 2.7.8.7). Catalysed by enterobactin synthetase component D / holo-[acyl-carrier protein] synthase: TO66_23355.
* Acyl-carrier protein <=> Pantetheine 4'-phosphate. Acyl-carrier protein + H2O <=> Pantetheine 4'-phosphate + Apo-[acyl-carrier protein] (R01623, EC 3.1.4.14). Catalysed by acyl carrier protein phosphodiesterase: TO66_06800.
* Pantetheine 4'-phosphate <=> Dephospho-CoA. Dephospho-CoA + H2O <=> Pantetheine 4'-phosphate + AMP (R03036, EC 3.6.1.9). Catalysed by nucleoside triphosphate diphosphatase: TO66_23230.
* Acetoacetyl-CoA <=> Acetoacetate. Succinyl-CoA + Acetoacetate <=> Succinate + Acetoacetyl-CoA (R00410, EC 2.8.3.5). Catalysed by 3-oxoacid CoA-transferase subunit A: TO66_06775, TO66_11555; 3-oxoacid CoA-transferase subunit B: TO66_06780, TO66_11550.
* Acetoacetyl-CoA <=> Acetoacetate. ATP + Acetoacetate + CoA <=> AMP + Diphosphate + Acetoacetyl-CoA (R01357, EC 6.2.1.16). Catalysed by acetoacetyl-CoA synthetase: TO66_19090.
* Acetoacetyl-CoA <=> (S)-3-Hydroxybutanoyl-CoA. (S)-3-Hydroxybutanoyl-CoA + NADP+ <=> Acetoacetyl-CoA + NADPH + H+ (R01976, EC 1.1.1.157). Catalysed by 3-hydroxybutyryl-CoA dehydrogenase: TO66_01855, TO66_11135, TO66_14690.
* (S)-3-Hydroxybutanoyl-CoA <=> (R)-3-Hydroxybutanoyl-CoA (R03276, EC 5.1.2.3). Catalysed by 3-hydroxyacyl-CoA dehydrogenase / enoyl-CoA hydratase / 3-hydroxybutyryl-CoA epimerase: TO66_09215; 3-hydroxyacyl-CoA dehydrogenase / enoyl-CoA hydratase / 3-hydroxybutyryl-CoA epimerase / enoyl-CoA isomerase: fadB.
* (R)-3-Hydroxybutanoyl-CoA <=> Poly-beta-hydroxybutyrate. n (R)-3-Hydroxybutanoyl-CoA <=> Poly-beta-hydroxybutyrate + n CoA (R04254, EC 2.3.1.304). Catalysed by poly[(R)-3-hydroxyalkanoate] polymerase subunit PhaC: TO66_02105, TO66_02115.
* Crotonoyl-CoA <=> Butanoyl-CoA. Butanoyl-CoA + NAD+ <=> Crotonoyl-CoA + NADH + H+ (R01171, EC 1.3.1.44). Catalysed by enoyl-[acyl-carrier protein] reductase / trans-2-enoyl-CoA reductase (NAD+): TO66_13430.
* 3-Oxopropanoate <=> beta-Alanine. L-Alanine + 3-Oxopropanoate <=> Pyruvate + beta-Alanine (R00907, EC 2.6.1.18). Catalysed by beta-alanine--pyruvate transaminase: TO66_03510.
* 3-Oxopropanoate <=> beta-Alanine. beta-Alanine + 2-Oxoglutarate <=> 3-Oxopropanoate + L-Glutamate (R00908, EC 2.6.1.19). Catalysed by 4-aminobutyrate aminotransferase / (S)-3-amino-2-methylpropionate transaminase / 5-aminovalerate transaminase: TO66_24990.
* Propanoyl-CoA <=> Propanoyl phosphate. Propanoyl-CoA + Orthophosphate <=> Propanoyl phosphate + CoA (R00921, EC 2.3.1.8). Catalysed by phosphate acetyltransferase: TO66_04810.
* Propanoyl-CoA <=> 2-Methylacetoacetyl-CoA. Propanoyl-CoA + Acetyl-CoA <=> CoA + 2-Methylacetoacetyl-CoA (R00927, EC 2.3.1.16). Catalysed by acetyl-CoA acyltransferase: fadA, TO66_22680.
* Propanoyl-CoA <=> Enzyme N6-(S-propyldihydrolipoyl)lysine. Propanoyl-CoA + Enzyme N6-(dihydrolipoyl)lysine <=> CoA + Enzyme N6-(S-propyldihydrolipoyl)lysine (R10998, EC 2.3.1.168). Catalysed by 2-oxoisovalerate dehydrogenase E2 component (dihydrolipoyl transacylase): TO66_04990, TO66_12330.
* Fumarate <=> L-Aspartate. L-Aspartate <=> Fumarate + Ammonia (R00490, EC 4.3.1.1). Catalysed by aspartate ammonia-lyase: aspA (TO66_31170).
* L-Glutamate <=> L-Glutamine. L-Glutamine + H2O <=> L-Glutamate + Ammonia (R00256, EC 3.5.1.2, 3.5.1.38, 6.3.5.5). Catalysed by glutaminase: TO66_14550; carbamoyl-phosphate synthase large subunit: carB; carbamoyl-phosphate synthase small subunit: TO66_04195; glutamin-(asparagin-)ase: TO66_10680.
* 2-Oxoglutaramate <=> 2-Oxoglutarate. 2-Oxoglutaramate + H2O <=> 2-Oxoglutarate + Ammonia (R00269, EC 3.5.1.3). Catalysed by omega-amidase: TO66_25240.
* L-Glutamate <=> D-Glutamate (R00260, EC 5.1.1.3). Catalysed by glutamate racemase: TO66_26130.
* 2-Oxoglutarate <=> L-Glutamate. 2 L-Glutamate + NADP+ <=> L-Glutamine + 2-Oxoglutarate + NADPH + H+ (R00114, EC 1.4.1.13). Catalysed by glutamate synthase (NADPH) large chain: gltB; glutamate synthase (NADPH) small chain: TO66_02215.
* L-Glutamate <=> (S)-1-Pyrroline-5-carboxylate. (S)-1-Pyrroline-5-carboxylate + NAD+ + 2 H2O <=> L-Glutamate + NADH + H+ (R00707, EC 1.2.1.88). Catalysed by RHH-type transcriptional regulator, proline utilization regulon repressor / proline dehydrogenase / delta 1-pyrroline-5-carboxylate dehydrogenase: putA.
* 2-Oxoglutarate <=> L-Glutamate. L-Glutamate + NAD+ + H2O <=> 2-Oxoglutarate + Ammonia + NADH + H+ (R00243, EC 1.4.1.2). Catalysed by glutamate dehydrogenase: TO66_14000.
* Glyoxylate <=> 2-Hydroxy-3-oxopropanoate. 2 Glyoxylate <=> 2-Hydroxy-3-oxopropanoate + CO2 (R00013, EC 4.1.1.47). Catalysed by tartronate-semialdehyde synthase: TO66_08415.
* Glyoxylate <=> Glycolate. Glycolate + NADP+ <=> Glyoxylate + NADPH + H+ (R00465, EC 1.1.1.79). Catalysed by glyoxylate/hydroxypyruvate/2-ketogluconate reductase: TO66_05065; glyoxylate/hydroxypyruvate reductase: TO66_21775.
* (4R)-4-Hydroxy-2-oxoglutarate <=> L-erythro-4-Hydroxyglutamate. L-erythro-4-Hydroxyglutamate + 2-Oxoglutarate <=> (4R)-4-Hydroxy-2-oxoglutarate + L-Glutamate (R05052, EC 2.6.1.1). Catalysed by aspartate aminotransferase: TO66_07960.
* L-erythro-4-Hydroxyglutamate <=> L-1-Pyrroline-3-hydroxy-5-carboxylate. L-1-Pyrroline-3-hydroxy-5-carboxylate + NAD+ + 2 H2O <=> L-erythro-4-Hydroxyglutamate + NADH + H+ (R04444, EC 1.2.1.88). Catalysed by RHH-type transcriptional regulator, proline utilization regulon repressor / proline dehydrogenase / delta 1-pyrroline-5-carboxylate dehydrogenase: putA.
* L-erythro-4-Hydroxyglutamate <=> L-1-Pyrroline-3-hydroxy-5-carboxylate. L-1-Pyrroline-3-hydroxy-5-carboxylate + NADP+ + 2 H2O <=> L-erythro-4-Hydroxyglutamate + NADPH + H+ (R04445, EC 1.2.1.88). Catalysed by RHH-type transcriptional regulator, proline utilization regulon repressor / proline dehydrogenase / delta 1-pyrroline-5-carboxylate dehydrogenase: putA.
* L-erythro-4-Hydroxyglutamate <=> L-4-Hydroxyglutamate semialdehyde. L-erythro-4-Hydroxyglutamate + NADH + H+ <=> L-4-Hydroxyglutamate semialdehyde + NAD+ + H2O (R05051, EC 1.2.1.88). Catalysed by RHH-type transcriptional regulator, proline utilization regulon repressor / proline dehydrogenase / delta 1-pyrroline-5-carboxylate dehydrogenase: putA.
* Glyoxylate <=> Glycolate. Glycolate + Acceptor <=> Glyoxylate + Reduced acceptor (R00476, EC 1.1.99.14). Catalysed by glycolate dehydrogenase FAD-linked subunit: TO66_11345; glycolate dehydrogenase FAD-binding subunit: glcE; glycolate dehydrogenase iron-sulfur subunit: glcF.
* Pyridoxine <=> Pyridoxine phosphate. ATP + Pyridoxine <=> ADP + Pyridoxine phosphate (R01909, EC 2.7.1.35). Catalysed by pyridoxine kinase: TO66_31310.
* Hydroxypyruvate <=> 2-Hydroxy-3-oxopropanoate (R01394, EC 5.3.1.22). Catalysed by hydroxypyruvate isomerase: TO66_08410.
* Glycine <=> L-Threonine. L-Threonine <=> Glycine + Acetaldehyde (R00751, EC 4.1.2.48). Catalysed by threonine aldolase: TO66_23540, TO66_29015.
* Glycine <=> Hydrogen cyanide. Glycine + 2 Acceptor <=> Hydrogen cyanide + CO2 + 2 Reduced acceptor (R05704, EC 1.4.99.5). Catalysed by hydrogen cyanide synthase HcnA: TO66_12560; hydrogen cyanide synthase HcnB: TO66_12565; hydrogen cyanide synthase HcnC: TO66_12570.
* Ammonia <=> Carbamoyl phosphate. ATP + Ammonia + HCO3- <=> ADP + Carbamoyl phosphate + H2O (R00150, EC 2.7.2.2). Catalysed by carbamate kinase: TO66_24165.
* alpha-Aminopropiononitrile <=> Alanine. alpha-Aminopropiononitrile + 2 H2O <=> Alanine + Ammonia (R03542, EC 3.5.5.1). Catalysed by nitrilase: TO66_14520.
* gamma-Amino-gamma-cyanobutanoate <=> Glutamate. gamma-Amino-gamma-cyanobutanoate + 2 H2O <=> Glutamate + Ammonia (R01887, EC 3.5.5.1). Catalysed by nitrilase: TO66_14520.
* Oxaloacetate <=> Pyruvate. Oxaloacetate <=> Pyruvate + CO2 (R00217, EC 4.1.1.112). Catalysed by oxaloacetate decarboxylase: TO66_12015.
* Acetate <=> Acetyl adenylate. ATP + Acetate <=> Diphosphate + Acetyl adenylate (R00316, EC 6.2.1.1). Catalysed by acetyl-CoA synthetase: TO66_14960, TO66_23615, TO66_26785.
* Acetyl adenylate <=> Acetyl-CoA. Acetyl adenylate + CoA <=> AMP + Acetyl-CoA (R00236, EC 6.2.1.1). Catalysed by acetyl-CoA synthetase: TO66_14960, TO66_23615, TO66_26785.
* Acetaldehyde <=> Acetate. Acetaldehyde + NAD+ + H2O <=> Acetate + NADH + H+ (R00710, EC 1.2.1.3). Catalysed by aldehyde dehydrogenase (NAD+): TO66_13025, TO66_13295, TO66_15675.
* Acetaldehyde <=> Acetate. Acetaldehyde + NADP+ + H2O <=> Acetate + NADPH + H+ (R00711, EC 1.2.1.-). Catalysed by aldehyde dehydrogenase: TO66_27710.
* Acetaldehyde <=> Phosphonoacetaldehyde. Phosphonoacetaldehyde + H2O <=> Acetaldehyde + Orthophosphate (R00747, EC 3.11.1.1). Catalysed by phosphonoacetaldehyde hydrolase: TO66_20550.
* D-Ribose 1,5-bisphosphate <=> 5-Phospho-alpha-D-ribose 1-diphosphate. D-Ribose 1,5-bisphosphate + ATP <=> 5-Phospho-alpha-D-ribose 1-diphosphate + ADP (R06836, EC 2.7.4.23). Catalysed by ribose 1,5-bisphosphokinase: TO66_23495.
* (R)-Lactate <=> Methylglyoxal. (R)-Lactate <=> Methylglyoxal + H2O (R09796, EC 4.2.1.130). Catalysed by D-lactate dehydratase / protein deglycase: TO66_13415.
* Pyruvate <=> Acetyl-CoA. Pyruvate + CoA + NAD+ <=> Acetyl-CoA + CO2 + NADH + H+ (R00209, EC 1.2.1.104). Catalysed by pyruvate dehydrogenase E1 component: aceE (TO66_02430); dihydrolipoyl dehydrogenase: TO66_08560, TO66_12325, TO66_31455; pyruvate dehydrogenase E2 component (dihydrolipoyllysine-residue acetyltransferase): TO66_02425.
* Pyruvate <=> (R)-Lactate. (R)-Lactate + Acceptor <=> Pyruvate + Reduced acceptor (R00297, EC 1.1.99.6). Catalysed by D-lactate dehydrogenase: TO66_04110.
* Pyruvate <=> (R)-Lactate. (R)-Lactate + NAD+ <=> Pyruvate + NADH + H+ (R00704, EC 1.1.1.28). Catalysed by D-lactate dehydrogenase: TO66_23265.
* Pyruvate <=> L-Cysteine. L-Cysteine + H2O <=> Hydrogen sulfide + Pyruvate + Ammonia (R00782, EC 4.4.1.1, 4.4.1.28). Catalysed by cystathionine gamma-lyase: TO66_08615; L-cysteine desulfidase: TO66_06560.
* L-Cystine <=> Thiocysteine. L-Cystine + H2O <=> Pyruvate + Ammonia + Thiocysteine (R02408, EC 4.4.1.1). Catalysed by cystathionine gamma-lyase: TO66_08615.
* L-Cysteate <=> 3-Sulfopyruvate. L-Cysteate + 2-Oxoglutarate <=> 3-Sulfopyruvate + L-Glutamate (R02433, EC 2.6.1.1). Catalysed by aspartate aminotransferase: TO66_07960.
* D-Alanine <=> D-Alanyl-D-alanine. ATP + 2 D-Alanine <=> ADP + Orthophosphate + D-Alanyl-D-alanine (R01150, EC 6.3.2.4). Catalysed by D-alanine-D-alanine ligase: TO66_25700, TO66_26390.
* Pyruvate <=> Mercaptopyruvate. Mercaptopyruvate + Thioredoxin <=> Hydrogen sulfide + Pyruvate + Thioredoxin disulfide (R03105, EC 2.8.1.2). Catalysed by thiosulfate/3-mercaptopyruvate sulfurtransferase: TO66_02650, TO66_15390, TO66_29650.
* L-Cysteine <=> D-Cysteine (R00903, EC 5.1.1.10). Catalysed by amino-acid racemase: TO66_14205.
* D-Cysteine <=> Pyruvate. D-Cysteine + H2O <=> Hydrogen sulfide + Ammonia + Pyruvate (R01874, EC 4.4.1.15). Catalysed by D-cysteine desulfhydrase: TO66_01330.
* Pyruvate <=> Acetate. Pyruvate + Ubiquinone + H2O <=> Acetate + Ubiquinol + CO2 (R03145, EC 1.2.5.1). Catalysed by pyruvate dehydrogenase (quinone): TO66_19230.
* 3-Sulfinylpyruvate <=> 3-Sulfino-L-alanine. 3-Sulfino-L-alanine + 2-Oxoglutarate <=> 3-Sulfinylpyruvate + L-Glutamate (R02619, EC 2.6.1.1). Catalysed by aspartate aminotransferase: TO66_07960.
* L-Cysteine + [Enzyme]-cysteine <=> [Enzyme]-S-sulfanylcysteine. [Enzyme]-cysteine + L-Cysteine <=> [Enzyme]-S-sulfanylcysteine + L-Alanine (R07460, EC 2.8.1.7). Catalysed by cysteine desulfurase: TO66_21865, TO66_25325.
* Mercaptopyruvate <=> L-Cysteine. L-Cysteine + 2-Oxoglutarate <=> Mercaptopyruvate + Glutamate (R00896, EC 2.6.1.1). Catalysed by aspartate aminotransferase: TO66_07960.
* Phosphoenolpyruvate <=> Pyruvate. Nucleoside triphosphate + Pyruvate <=> NDP + Phosphoenolpyruvate (R02320, EC 2.7.1.40). Catalysed by pyruvate kinase: TO66_08395, TO66_24555.
* Oxaloacetate <=> L-Aspartate. L-Aspartate + H2O + Oxygen <=> Oxaloacetate + Ammonia + Hydrogen peroxide (R00357, EC 1.4.3.16). Catalysed by L-aspartate oxidase: TO66_07180.
* Glyoxylate <=> Glycolate. Glycolate + NAD+ <=> Glyoxylate + NADH + H+ (R00717, EC 1.1.1.29). Catalysed by glycerate dehydrogenase: TO66_25990.
* 2-Oxoglutarate <=> Succinyl-CoA. 2-Oxoglutarate + CoA + NAD+ <=> Succinyl-CoA + CO2 + NADH + H+ (R08549, EC 1.2.1.105). Catalysed by 2-oxoglutarate dehydrogenase E1 component: TO66_08550; dihydrolipoyl dehydrogenase: TO66_08560, TO66_12325, TO66_31455; 2-oxoglutarate dehydrogenase E2 component (dihydrolipoamide succinyltransferase): TO66_08555.
* D-Glutamate <=> D-Glutamine. D-Glutamine + H2O <=> D-Glutamate + Ammonia (R01579, EC 3.5.1.2, 3.5.1.38). Catalysed by glutaminase: TO66_14550; glutamin-(asparagin-)ase: TO66_10680.
* L-Glutamine <=> D-Glutamine (R00579, EC 5.1.1.10). Catalysed by amino-acid racemase: TO66_14205.
* (3S)-Citramalyl-CoA <=> Itaconyl-CoA. (3S)-Citramalyl-CoA <=> Itaconyl-CoA + H2O (R02491, EC 4.2.1.56). Catalysed by itaconyl-CoA hydratase / mesaconyl-C4 CoA hydratase: TO66_12940.
* (3S)-Citramalyl-CoA <=> (S)-2-Methylmalate. Succinyl-CoA + (S)-2-Methylmalate <=> Succinate + (3S)-Citramalyl-CoA (R03154, EC 2.8.3.22). Catalysed by itaconate CoA-transferase: TO66_12955.
* Long-chain acyl-[acyl-carrier protein] <=> 5'-Methylthioadenosine. Acyl-[acyl-carrier protein] + S-Adenosyl-L-methionine <=> Acyl-carrier protein + 5'-Methylthioadenosine + N-Acyl-L-homoserine lactone (R08940, EC 2.3.1.184). Catalysed by acyl homoserine lactone synthase: TO66_12875; acyl homoserine lactone synthase: TO66_25920.
* 5'-Methylthioadenosine <=> 5'-S-Methyl-5'-thioinosine. 5'-Methylthioadenosine + H2O <=> 5'-S-Methyl-5'-thioinosine + Ammonia (R09660, EC 3.5.4.31). Catalysed by 5-methylthioadenosine/S-adenosylhomocysteine deaminase: TO66_22610.
* Succinate semialdehyde <=> 2,4-Dihydroxyhept-2-enedioate. Succinate semialdehyde + Pyruvate <=> 2,4-Dihydroxyhept-2-enedioate (R01647, EC 4.1.2.52). Catalysed by 4-hydroxy-2-oxoheptanedioate aldolase: TO66_17420.
* 2-Methylpropanoyl-CoA <=> 2-Methylprop-2-enoyl-CoA. 2-Methylpropanoyl-CoA + Acceptor <=> 2-Methylprop-2-enoyl-CoA + Reduced acceptor (R02661, EC 1.3.8.1, 1.3.8.7). Catalysed by butyryl-CoA dehydrogenase: TO66_14975; acyl-CoA dehydrogenase: TO66_09775, TO66_12945, TO66_13275, TO66_20385.
* 2-Methylprop-2-enoyl-CoA <=> (S)-3-Hydroxyisobutyryl-CoA. 2-Methylprop-2-enoyl-CoA + H2O <=> (S)-3-Hydroxyisobutyryl-CoA (R04224, EC 4.2.1.17). Catalysed by enoyl-CoA hydratase: TO66_01850, TO66_14700, TO66_14980; 3-hydroxyacyl-CoA dehydrogenase / enoyl-CoA hydratase / 3-hydroxybutyryl-CoA epimerase: TO66_09215; 3-hydroxyacyl-CoA dehydrogenase / enoyl-CoA hydratase / 3-hydroxybutyryl-CoA epimerase / enoyl-CoA isomerase: fadB.
* (S)-3-Hydroxyisobutyrate <=> (S)-Methylmalonate semialdehyde. (S)-3-Hydroxyisobutyrate + NAD+ <=> (S)-Methylmalonate semialdehyde + NADH + H+ (R05066, EC 1.1.1.31). Catalysed by 3-hydroxyisobutyrate dehydrogenase: TO66_03610.
* (S)-Methylmalonate semialdehyde <=> Propanoyl-CoA. (S)-Methylmalonate semialdehyde + CoA + NAD+ <=> Propanoyl-CoA + CO2 + NADH + H+ (R00935, EC 1.2.1.27). Catalysed by malonate-semialdehyde dehydrogenase (acetylating) / methylmalonate-semialdehyde dehydrogenase: TO66_03515, TO66_03605, TO66_12600.
* (S)-Methylmalonate semialdehyde <=> Methylmalonate. (S)-Methylmalonate semialdehyde + NAD+ + H2O <=> Methylmalonate + NADH + H+ (R03869, EC 1.2.1.3). Catalysed by aldehyde dehydrogenase (NAD+): TO66_13025, TO66_13295, TO66_15675.
* (S)-Methylmalonate semialdehyde <=> L-3-Aminoisobutanoate. L-Alanine + (S)-Methylmalonate semialdehyde <=> Pyruvate + L-3-Aminoisobutanoate (R04187, EC 2.6.1.18). Catalysed by beta-alanine--pyruvate transaminase: TO66_03510.
* (S)-Methylmalonate semialdehyde <=> L-3-Aminoisobutanoate. L-3-Aminoisobutanoate + 2-Oxoglutarate <=> (S)-Methylmalonate semialdehyde + L-Glutamate (R04188, EC 2.6.1.22). Catalysed by 4-aminobutyrate aminotransferase / (S)-3-amino-2-methylpropionate transaminase / 5-aminovalerate transaminase: TO66_24990.
* 2-Methylpropanoyl-CoA <=> [Dihydrolipoyllysine-residue (2-methylpropanoyl)transferase] S-(2-methylpropanoyl)dihydrolipoyllysine. 2-Methylpropanoyl-CoA + Enzyme N6-(dihydrolipoyl)lysine <=> CoA + [Dihydrolipoyllysine-residue (2-methylpropanoyl)transferase] S-(2-methylpropanoyl)dihydrolipoyllysine (R02662, EC 2.3.1.168). Catalysed by 2-oxoisovalerate dehydrogenase E2 component (dihydrolipoyl transacylase): TO66_04990, TO66_12330.
* D-Phenylalanine <=> Phenylpyruvate. D-Phenylalanine + H2O + Quinone <=> Phenylpyruvate + Ammonia + Hydroquinone (R01374, EC 1.4.5.1). Catalysed by D-amino-acid dehydrogenase: TO66_29380, TO66_30750.
* Phenylpyruvate <=> 2-Hydroxyphenylacetate. Phenylpyruvate + Oxygen <=> 2-Hydroxyphenylacetate + CO2 (R01372, EC 1.13.11.27). Catalysed by 4-hydroxyphenylpyruvate dioxygenase: TO66_17470.
* 2-Phenylacetamide <=> Phenylacetic acid. 2-Phenylacetamide + H2O <=> Phenylacetic acid + Ammonia (R02540, EC 3.5.1.4). Catalysed by amidase: TO66_06840, TO66_21230, TO66_25560, TO66_26335.
* Phenylacetic acid <=> Phenylacetaldehyde. Phenylacetaldehyde + NAD+ + H2O <=> Phenylacetic acid + NADH + H+ (R02536, EC 1.2.1.39). Catalysed by phenylacetaldehyde dehydrogenase: TO66_16575, TO66_21665.
* 2,5-Dihydroxybenzoate <=> Maleylpyruvate. 2,5-Dihydroxybenzoate + Oxygen <=> Maleylpyruvate (R02656, EC 1.13.11.4). Catalysed by gentisate 1,2-dioxygenase: TO66_18355.
* 3-Fumarylpyruvate <=> Fumarate + Pyruvate. 3-Fumarylpyruvate + H2O <=> Fumarate + Pyruvate (R01085, EC 3.7.1.20). Catalysed by fumarylpyruvate hydrolase: TO66_18350.
* L-Phenylalanine <=> N-Acetyl-L-phenylalanine. Acetyl-CoA + L-Phenylalanine <=> CoA + N-Acetyl-L-phenylalanine (R00693, EC 2.3.1.53). Catalysed by L-phenylalanine/L-methionine N-acetyltransferase: TO66_14200.
* L-Phenylalanine <=> L-Tyrosine. Tetrahydrobiopterin + L-Phenylalanine + Oxygen <=> Dihydrobiopterin + L-Tyrosine + H2O (R01795, EC 1.14.16.1). Catalysed by phenylalanine-4-hydroxylase: phhA (TO66_07970).
* 4-Hydroxyphenylacetaldehyde <=> 4-Hydroxyphenylacetate. 4-Hydroxyphenylacetaldehyde + NAD+ + H2O <=> 4-Hydroxyphenylacetate + NADH + H+ (R02695, EC 1.2.1.39). Catalysed by phenylacetaldehyde dehydrogenase: TO66_16575, TO66_21665.

Name of this pathway: Metabolic pathways - Pseudomonas sp. MRSN12121
KEGG pathway psem01100
